A KEGG organism pathway
Organism: Streptomyces tubbatahanensis (Prokaryotes > Bacteria > Actinomycetota > Streptomyces)
Genes are placed on KEGG's reference pathway by orthology. The organism may not use every step.

## Reaction sequence 1
(1) Pyruvate => (S)-2-Acetolactate. (S)-2-Acetolactate + CO2 <=> 2 Pyruvate (R00226, EC 2.2.1.6). Catalysed by acetolactate synthase I/II/III large subunit: MMF93_01865, MMF93_24060; acetolactate synthase I/III small subunit: ilvN (MMF93_24065).
(2) (S)-2-Acetolactate <=> 3-Hydroxy-3-methyl-2-oxobutanoic acid (R05071, EC 1.1.1.86). Catalysed by ketol-acid reductoisomerase: ilvC (MMF93_24070).
(3) 3-Hydroxy-3-methyl-2-oxobutanoic acid => (R)-2,3-Dihydroxy-3-methylbutanoate. (R)-2,3-Dihydroxy-3-methylbutanoate + NADP+ <=> 3-Hydroxy-3-methyl-2-oxobutanoic acid + NADPH + H+ (R04440, EC 1.1.1.86). Catalysed by ketol-acid reductoisomerase: ilvC.
* Alternative to steps 2-3: (S)-2-Acetolactate => (R)-2,3-Dihydroxy-3-methylbutanoate. (R)-2,3-Dihydroxy-3-methylbutanoate + NADP+ <=> (S)-2-Acetolactate + NADPH + H+ (R04439, EC 1.1.1.86). Catalysed by ketol-acid reductoisomerase: ilvC.
(4) (R)-2,3-Dihydroxy-3-methylbutanoate => 3-Methyl-2-oxobutanoic acid. (R)-2,3-Dihydroxy-3-methylbutanoate <=> 3-Methyl-2-oxobutanoic acid + H2O (R04441, EC 4.2.1.9). Catalysed by dihydroxy-acid dehydratase: ilvD (MMF93_18740).
(5) 3-Methyl-2-oxobutanoic acid <=> L-Valine. L-Valine + 2-Oxoglutarate <=> 3-Methyl-2-oxobutanoic acid + L-Glutamate (R01214, EC 2.6.1.42). Catalysed by branched-chain amino acid aminotransferase: MMF93_02745, MMF93_05370, MMF93_24100, MMF93_32185.
(6) New starting compound: 2-Oxobutanoate => (S)-2-Aceto-2-hydroxybutanoate. Pyruvate + 2-Oxobutanoate <=> (S)-2-Aceto-2-hydroxybutanoate + CO2 (R08648, EC 2.2.1.6). Catalysed by acetolactate synthase I/II/III large subunit: MMF93_01865, MMF93_24060; acetolactate synthase I/III small subunit: ilvN.
(7) (S)-2-Aceto-2-hydroxybutanoate <=> (R)-3-Hydroxy-3-methyl-2-oxopentanoate (R05069, EC 1.1.1.86). Catalysed by ketol-acid reductoisomerase: ilvC.
(8) (R)-3-Hydroxy-3-methyl-2-oxopentanoate => (R)-2,3-Dihydroxy-3-methylpentanoate. (R)-2,3-Dihydroxy-3-methylpentanoate + NADP+ <=> (R)-3-Hydroxy-3-methyl-2-oxopentanoate + NADPH + H+ (R05068, EC 1.1.1.86). Catalysed by ketol-acid reductoisomerase: ilvC.
(9) (R)-2,3-Dihydroxy-3-methylpentanoate => (S)-3-Methyl-2-oxopentanoic acid. (R)-2,3-Dihydroxy-3-methylpentanoate <=> (S)-3-Methyl-2-oxopentanoic acid + H2O (R05070, EC 4.2.1.9). Catalysed by dihydroxy-acid dehydratase: ilvD.
(10) (S)-3-Methyl-2-oxopentanoic acid <=> L-Isoleucine. L-Isoleucine + 2-Oxoglutarate <=> (S)-3-Methyl-2-oxopentanoic acid + L-Glutamate (R02199, EC 2.6.1.42). Catalysed by branched-chain amino acid aminotransferase: MMF93_02745, MMF93_05370, MMF93_24100, MMF93_32185.

## Reaction sequence 2
(1) L-Aspartate => 4-Phospho-L-aspartate. ATP + L-Aspartate <=> ADP + 4-Phospho-L-aspartate (R00480, EC 2.7.2.4). Catalysed by aspartate kinase: MMF93_17920.
(2) 4-Phospho-L-aspartate => L-Aspartate 4-semialdehyde. L-Aspartate 4-semialdehyde + Orthophosphate + NADP+ <=> 4-Phospho-L-aspartate + NADPH + H+ (R02291, EC 1.2.1.11). Catalysed by aspartate-semialdehyde dehydrogenase: MMF93_06735.
(3) L-Aspartate 4-semialdehyde => (2S,4S)-4-Hydroxy-2,3,4,5-tetrahydrodipicolinate. L-Aspartate 4-semialdehyde + Pyruvate <=> (2S,4S)-4-Hydroxy-2,3,4,5-tetrahydrodipicolinate + H2O (R10147, EC 4.3.3.7). Catalysed by 4-hydroxy-tetrahydrodipicolinate synthase: MMF93_02270, MMF93_20540, dapA (MMF93_24940), MMF93_29460.
(4) (2S,4S)-4-Hydroxy-2,3,4,5-tetrahydrodipicolinate => 2,3,4,5-Tetrahydrodipicolinate. 2,3,4,5-Tetrahydrodipicolinate + NAD+ + H2O <=> (2S,4S)-4-Hydroxy-2,3,4,5-tetrahydrodipicolinate + NADH + H+ (R04198, EC 1.17.1.8). Catalysed by 4-hydroxy-tetrahydrodipicolinate reductase: dapB (MMF93_24915). Alternatively: 2,3,4,5-Tetrahydrodipicolinate + NADP+ + H2O <=> (2S,4S)-4-Hydroxy-2,3,4,5-tetrahydrodipicolinate + NADPH + H+ (R04199, EC 1.17.1.8). Catalysed by 4-hydroxy-tetrahydrodipicolinate reductase: dapB.
(5) 2,3,4,5-Tetrahydrodipicolinate => N-Succinyl-2-L-amino-6-oxoheptanedioate. Succinyl-CoA + 2,3,4,5-Tetrahydrodipicolinate + H2O <=> CoA + N-Succinyl-2-L-amino-6-oxoheptanedioate (R04365, EC 2.3.1.117). Catalysed by 2,3,4,5-tetrahydropyridine-2,6-dicarboxylate N-succinyltransferase: dapD (MMF93_07475).
(6) N-Succinyl-2-L-amino-6-oxoheptanedioate => N-Succinyl-LL-2,6-diaminoheptanedioate. N-Succinyl-LL-2,6-diaminoheptanedioate + 2-Oxoglutarate <=> N-Succinyl-2-L-amino-6-oxoheptanedioate + L-Glutamate (R04475, EC 2.6.1.17). Catalysed by acetylornithine/N-succinyldiaminopimelate aminotransferase: MMF93_05570; N-succinyldiaminopimelate aminotransferase: MMF93_17405.
(7) N-Succinyl-LL-2,6-diaminoheptanedioate => LL-2,6-Diaminoheptanedioate. N-Succinyl-LL-2,6-diaminoheptanedioate + H2O <=> Succinate + LL-2,6-Diaminoheptanedioate (R02734, EC 3.5.1.18). Catalysed by succinyl-diaminopimelate desuccinylase: MMF93_09340, dapE (MMF93_21735), MMF93_29530.
(8) LL-2,6-Diaminoheptanedioate <=> meso-2,6-Diaminoheptanedioate (R02735, EC 5.1.1.7). Catalysed by diaminopimelate epimerase: dapF (MMF93_25160).
(9) meso-2,6-Diaminoheptanedioate => L-Lysine. meso-2,6-Diaminoheptanedioate <=> L-Lysine + CO2 (R00451, EC 4.1.1.20). Catalysed by diaminopimelate decarboxylase: MMF93_00030, lysA (MMF93_22910), MMF93_25720.

## Reaction sequence 3
(1) 5-Phospho-alpha-D-ribose 1-diphosphate => 1-(5-Phospho-D-ribosyl)-ATP. 1-(5-Phospho-D-ribosyl)-ATP + Diphosphate <=> ATP + 5-Phospho-alpha-D-ribose 1-diphosphate (R01071, EC 2.4.2.17). Catalysed by ATP phosphoribosyltransferase: hisG (MMF93_04880).
(2) 1-(5-Phospho-D-ribosyl)-ATP => Phosphoribosyl-AMP. 1-(5-Phospho-D-ribosyl)-ATP + H2O <=> Phosphoribosyl-AMP + Diphosphate (R04035, EC 3.6.1.31). Catalysed by phosphoribosyl-ATP pyrophosphohydrolase: MMF93_04885.
(3) Phosphoribosyl-AMP => 5-(5-Phospho-D-ribosylaminoformimino)-1-(5-phosphoribosyl)-imidazole-4-carboxamide. Phosphoribosyl-AMP + H2O <=> 5-(5-Phospho-D-ribosylaminoformimino)-1-(5-phosphoribosyl)-imidazole-4-carboxamide (R04037, EC 3.5.4.19). Catalysed by phosphoribosyl-AMP cyclohydrolase: hisI (MMF93_08290).
(4) 5-(5-Phospho-D-ribosylaminoformimino)-1-(5-phosphoribosyl)-imidazole-4-carboxamide <=> N-(5'-Phospho-D-1'-ribulosylformimino)-5-amino-1-(5''-phospho-D-ribosyl)-4-imidazolecarboxamide (R04640, EC 5.3.1.16). Catalysed by phosphoribosyl isomerase A: priA (MMF93_08355).
(5) N-(5'-Phospho-D-1'-ribulosylformimino)-5-amino-1-(5''-phospho-D-ribosyl)-4-imidazolecarboxamide => D-erythro-1-(Imidazol-4-yl)glycerol 3-phosphate. N-(5'-Phospho-D-1'-ribulosylformimino)-5-amino-1-(5''-phospho-D-ribosyl)-4-imidazolecarboxamide + L-Glutamine <=> D-erythro-1-(Imidazol-4-yl)glycerol 3-phosphate + 1-(5'-Phosphoribosyl)-5-amino-4-imidazolecarboxamide + L-Glutamate (R04558, EC 4.3.2.10). Catalysed by imidazole glycerol-phosphate synthase subunit HisF: hisF (MMF93_08345); imidazole glycerol-phosphate synthase subunit HisH: hisH (MMF93_08360).
(6) D-erythro-1-(Imidazol-4-yl)glycerol 3-phosphate => 3-(Imidazol-4-yl)-2-oxopropyl phosphate. D-erythro-1-(Imidazol-4-yl)glycerol 3-phosphate <=> 3-(Imidazol-4-yl)-2-oxopropyl phosphate + H2O (R03457, EC 4.2.1.19). Catalysed by imidazoleglycerol-phosphate dehydratase: hisB (MMF93_08370).
(7) 3-(Imidazol-4-yl)-2-oxopropyl phosphate => L-Histidinol phosphate. L-Histidinol phosphate + 2-Oxoglutarate <=> 3-(Imidazol-4-yl)-2-oxopropyl phosphate + L-Glutamate (R03243, EC 2.6.1.9). Catalysed by histidinol-phosphate aminotransferase: cobC (MMF93_07275), MMF93_08375, hisC (MMF93_16360), MMF93_23560.
(8) L-Histidinol phosphate => L-Histidinol. L-Histidinol phosphate + H2O <=> L-Histidinol + Orthophosphate (R03013, EC 3.1.3.15). Catalysed by histidinol-phosphatase: hisN (MMF93_22085).
(9) L-Histidinol => L-Histidinal. L-Histidinol + NAD+ <=> L-Histidinal + NADH + H+ (R03012, EC 1.1.1.23). Catalysed by histidinol dehydrogenase: hisD (MMF93_08380).
(10) L-Histidinal => L-Histidine. L-Histidinal + H2O + NAD+ <=> L-Histidine + NADH + H+ (R01163, EC 1.1.1.23). Catalysed by histidinol dehydrogenase: hisD.

## Reaction sequence 4
(1) L-Glutamate => N-Acetyl-L-glutamate. Acetyl-CoA + L-Glutamate <=> CoA + N-Acetyl-L-glutamate (R00259, EC 2.3.1.1). Catalysed by amino-acid N-acetyltransferase: MMF93_18660; glutamate N-acetyltransferase / amino-acid N-acetyltransferase: argJ (MMF93_05580); N-acetylglutamate synthase: MMF93_21710.
(2) N-Acetyl-L-glutamate => N-Acetyl-L-glutamate 5-phosphate. ATP + N-Acetyl-L-glutamate <=> ADP + N-Acetyl-L-glutamate 5-phosphate (R02649, EC 2.7.2.8). Catalysed by acetylglutamate kinase: argB (MMF93_05575).
(3) N-Acetyl-L-glutamate 5-phosphate => N-Acetyl-L-glutamate 5-semialdehyde. N-Acetyl-L-glutamate 5-semialdehyde + Orthophosphate + NADP+ <=> N-Acetyl-L-glutamate 5-phosphate + NADPH + H+ (R03443, EC 1.2.1.38). Catalysed by N-acetyl-gamma-glutamyl-phosphate reductase: argC (MMF93_05585).
(4) N-Acetyl-L-glutamate 5-semialdehyde => N-Acetylornithine. N-Acetylornithine + 2-Oxoglutarate <=> N-Acetyl-L-glutamate 5-semialdehyde + L-Glutamate (R02283, EC 2.6.1.11). Catalysed by acetylornithine/N-succinyldiaminopimelate aminotransferase: MMF93_05570.
(5) N-Acetylornithine => L-Ornithine. N-Acetylornithine + H2O <=> Acetate + L-Ornithine (R00669, EC 3.5.1.16). Catalysed by acetylornithine deacetylase: MMF93_31920. Alternatively: N-Acetylornithine + L-Glutamate <=> L-Ornithine + N-Acetyl-L-glutamate (R02282, EC 2.3.1.35). Catalysed by glutamate N-acetyltransferase / amino-acid N-acetyltransferase: argJ.

## Reaction sequence 5
(1) Glycerone phosphate <=> D-Glyceraldehyde 3-phosphate. D-Glyceraldehyde 3-phosphate <=> Glycerone phosphate (R01015, EC 5.3.1.1). Catalysed by triosephosphate isomerase (TIM): tpiA (MMF93_07600).
(2) D-Glyceraldehyde 3-phosphate <=> 3-Phospho-D-glyceroyl phosphate. D-Glyceraldehyde 3-phosphate + Orthophosphate + NAD+ <=> 3-Phospho-D-glyceroyl phosphate + NADH + H+ (R01061, EC 1.2.1.12). Catalysed by glyceraldehyde 3-phosphate dehydrogenase (phosphorylating): gap (MMF93_00475), gap (MMF93_07610), MMF93_09160.
(3) 3-Phospho-D-glyceroyl phosphate <=> 3-Phospho-D-glycerate. ATP + 3-Phospho-D-glycerate <=> ADP + 3-Phospho-D-glyceroyl phosphate (R01512, EC 2.7.2.3). Catalysed by phosphoglycerate kinase: MMF93_07605.
(4) 3-Phospho-D-glycerate <=> 2-Phospho-D-glycerate. 2-Phospho-D-glycerate <=> 3-Phospho-D-glycerate (R01518, EC 5.4.2.11). Catalysed by 2,3-bisphosphoglycerate-dependent phosphoglycerate mutase: MMF93_15205; 2,3-bisphosphoglycerate-dependent phosphoglycerate mutase: MMF93_25975.
(5) 2-Phospho-D-glycerate <=> Phosphoenolpyruvate. 2-Phospho-D-glycerate <=> Phosphoenolpyruvate + H2O (R00658, EC 4.2.1.11). Catalysed by enolase 1/2/3: eno (MMF93_06215), eno (MMF93_13670).
(6) Phosphoenolpyruvate => Pyruvate. ATP + Pyruvate <=> ADP + Phosphoenolpyruvate (R00200, EC 2.7.1.40). Catalysed by pyruvate kinase: pyk (MMF93_07900), pyk (MMF93_23295).

## Reaction sequence 6
(1) L-Aspartate => 4-Phospho-L-aspartate. Reaction R00480 (MMF93_17920), as in step 1 of reaction sequence 2.
(2) 4-Phospho-L-aspartate => L-Aspartate 4-semialdehyde. Reaction R02291 (MMF93_06735), as in step 2 of reaction sequence 2.
(3) L-Aspartate 4-semialdehyde => L-Homoserine. L-Homoserine + NAD+ <=> L-Aspartate 4-semialdehyde + NADH + H+ (R01773, EC 1.1.1.3). Catalysed by homoserine dehydrogenase: MMF93_22915. Alternatively: L-Homoserine + NADP+ <=> L-Aspartate 4-semialdehyde + NADPH + H+ (R01775, EC 1.1.1.3). Catalysed by homoserine dehydrogenase: MMF93_22915.
(4) L-Homoserine => O-Phospho-L-homoserine. ATP + L-Homoserine <=> ADP + O-Phospho-L-homoserine (R01771, EC 2.7.1.39). Catalysed by homoserine kinase: thrB (MMF93_22925).
(5) O-Phospho-L-homoserine => L-Threonine. O-Phospho-L-homoserine + H2O <=> L-Threonine + Orthophosphate (R01466, EC 4.2.3.1). Catalysed by threonine synthase: thrC (MMF93_14975), thrC (MMF93_22920).

## Reaction sequence 7
(1) D-Fructose 6-phosphate + D-Glyceraldehyde 3-phosphate <=> D-Erythrose 4-phosphate + D-Xylulose 5-phosphate (R01067, EC 2.2.1.1). Catalysed by transketolase: tkt (MMF93_07560).
(2) D-Erythrose 4-phosphate + D-Fructose 6-phosphate <=> Sedoheptulose 7-phosphate + D-Glyceraldehyde 3-phosphate. Sedoheptulose 7-phosphate + D-Glyceraldehyde 3-phosphate <=> D-Erythrose 4-phosphate + D-Fructose 6-phosphate (R08575, EC 2.2.1.2). Catalysed by transaldolase: tal (MMF93_07565).
(3) Sedoheptulose 7-phosphate + D-Glyceraldehyde 3-phosphate <=> D-Ribose 5-phosphate + D-Xylulose 5-phosphate (R01641, EC 2.2.1.1). Catalysed by transketolase: tkt.
(4) D-Xylulose 5-phosphate <=> D-Ribulose 5-phosphate. D-Ribulose 5-phosphate <=> D-Xylulose 5-phosphate (R01529, EC 5.1.3.1). Catalysed by ribulose-phosphate 3-epimerase: rpe (MMF93_04980).
(5) D-Ribulose 5-phosphate <=> D-Ribose 5-phosphate. D-Ribose 5-phosphate <=> D-Ribulose 5-phosphate (R01056, EC 5.3.1.6). Catalysed by ribose 5-phosphate isomerase B: MMF93_11265, MMF93_19235.

## Reaction sequence 8
(1) 3-Phospho-D-glycerate <=> 3-Phosphonooxypyruvate. 3-Phospho-D-glycerate + NAD+ <=> 3-Phosphonooxypyruvate + NADH + H+ (R01513, EC 1.1.1.95). Catalysed by D-3-phosphoglycerate dehydrogenase / 2-oxoglutarate reductase: MMF93_19220, serA (MMF93_24075).
(2) 3-Phosphonooxypyruvate <=> O-Phospho-L-serine. O-Phospho-L-serine + 2-Oxoglutarate <=> 3-Phosphonooxypyruvate + L-Glutamate (R04173, EC 2.6.1.52). Catalysed by phosphoserine aminotransferase: serC (MMF93_14650).
(3) O-Phospho-L-serine => L-Serine. O-Phospho-L-serine + H2O <=> L-Serine + Orthophosphate (R00582, EC 3.1.3.3). Catalysed by phosphoserine phosphatase: serB (MMF93_07055).

## Reaction sequence 9
(1) Oxaloacetate + Acetyl-CoA => Citrate. Citrate + CoA <=> Acetyl-CoA + H2O + Oxaloacetate (R00351, EC 2.3.3.1). Catalysed by citrate synthase: MMF93_11905, MMF93_14545.
(2) Citrate => Isocitrate. Citrate <=> cis-Aconitate + H2O (R01325, EC 4.2.1.3). Catalysed by aconitate hydratase: acnA (MMF93_26035), MMF93_31285. Then: Isocitrate <=> cis-Aconitate + H2O (R01900, EC 4.2.1.3). Catalysed by aconitate hydratase: acnA, MMF93_31285. Alternatively: Citrate <=> Isocitrate (R01324, EC 4.2.1.3). Catalysed by aconitate hydratase: acnA, MMF93_31285.
(3) Isocitrate => 2-Oxoglutarate. Isocitrate + NADP+ <=> Oxalosuccinate + NADPH + H+ (R01899, EC 1.1.1.42). Catalysed by isocitrate dehydrogenase: MMF93_09155. Then: Oxalosuccinate <=> 2-Oxoglutarate + CO2 (R00268, EC 1.1.1.42). Catalysed by isocitrate dehydrogenase: MMF93_09155. Alternatively: Isocitrate + NADP+ <=> 2-Oxoglutarate + CO2 + NADPH + H+ (R00267, EC 1.1.1.42). Catalysed by isocitrate dehydrogenase: MMF93_09155.

## Reaction sequence 10
(1) L-Glutamate => L-Glutamyl 5-phosphate. ATP + L-Glutamate <=> ADP + L-Glutamyl 5-phosphate (R00239, EC 2.7.2.11). Catalysed by glutamate 5-kinase: proB (MMF93_11065).
(2) L-Glutamyl 5-phosphate => L-Glutamate 5-semialdehyde. L-Glutamate 5-semialdehyde + Orthophosphate + NADP+ <=> L-Glutamyl 5-phosphate + NADPH + H+ (R03313, EC 1.2.1.41). Catalysed by glutamate-5-semialdehyde dehydrogenase: MMF93_11055.
(3) L-Glutamate 5-semialdehyde => (S)-1-Pyrroline-5-carboxylate. L-Glutamate 5-semialdehyde <=> (S)-1-Pyrroline-5-carboxylate + H2O (R03314). Non-enzymatic.
(4) (S)-1-Pyrroline-5-carboxylate => L-Proline. L-Proline + NADP+ <=> (S)-1-Pyrroline-5-carboxylate + NADPH + H+ (R01251, EC 1.5.1.2). Catalysed by pyrroline-5-carboxylate reductase: MMF93_09185, proC (MMF93_18775).

## Reaction sequence 11
(1) Carbamoyl phosphate + L-Ornithine => L-Citrulline. Carbamoyl phosphate + L-Ornithine <=> Orthophosphate + L-Citrulline (R01398, EC 2.1.3.3). Catalysed by ornithine carbamoyltransferase: argF (MMF93_25855).
(2) L-Citrulline + L-Aspartate => N-(L-Arginino)succinate. ATP + L-Citrulline + L-Aspartate <=> AMP + Diphosphate + N-(L-Arginino)succinate (R01954, EC 6.3.4.5). Catalysed by argininosuccinate synthase: MMF93_05540.
(3) N-(L-Arginino)succinate => L-Arginine + Fumarate. N-(L-Arginino)succinate <=> Fumarate + L-Arginine (R01086, EC 4.3.2.1). Catalysed by argininosuccinate lyase: MMF93_00125, argH (MMF93_05535).

## Reaction sequence 12
(1) L-Serine + L-Homocysteine => L-Cystathionine. L-Serine + L-Homocysteine <=> L-Cystathionine + H2O (R01290, EC 4.2.1.22). Catalysed by cystathionine beta-synthase: MMF93_13550.
(2) L-Cystathionine => L-Cysteine. L-Cystathionine + H2O <=> L-Cysteine + Ammonia + 2-Oxobutanoate (R01001, EC 4.4.1.1). Catalysed by cystathionine gamma-lyase: MMF93_16380.

## Reaction sequence 13 (genes listed for only part of it)
(1) L-Aspartate => 4-Phospho-L-aspartate. Reaction R00480 (MMF93_17920), as in step 1 of reaction sequence 2.
(2) 4-Phospho-L-aspartate => L-Aspartate 4-semialdehyde. Reaction R02291 (MMF93_06735), as in step 2 of reaction sequence 2.
(3) L-Aspartate 4-semialdehyde => L-Homoserine. Reaction R01773 (MMF93_22915), as in step 3 of reaction sequence 6. Alternatively: Reaction R01775 (MMF93_22915), as in step 3 of reaction sequence 6.
(4) L-Homoserine => O-Succinyl-L-homoserine. Reaction R01777. No gene is listed for this step.
(5) O-Succinyl-L-homoserine => L-Cystathionine. O-Succinyl-L-homoserine + L-Cysteine <=> L-Cystathionine + Succinate (R03260, EC 2.5.1.48). Catalysed by cystathionine gamma-synthase: MMF93_21090.
(6) From the product of step 3: L-Homoserine => O-Phospho-L-homoserine. Reaction R01771 (thrB), as in step 4 of reaction sequence 6.
(7) O-Phospho-L-homoserine => L-Cystathionine. Reaction R13363. No gene is listed for this step.
(8) L-Cystathionine => L-Homocysteine. L-Cystathionine + H2O <=> L-Homocysteine + Ammonia + Pyruvate (R01286, EC 4.4.1.13). Catalysed by cysteine-S-conjugate beta-lyase: MMF93_10540, MMF93_17450.
(9) L-Homocysteine => L-Methionine. 5-Methyltetrahydrofolate + L-Homocysteine <=> Tetrahydrofolate + L-Methionine (R00946, EC 2.1.1.13). Catalysed by 5-methyltetrahydrofolate--homocysteine methyltransferase: metH (MMF93_05895). Alternatively: 5-Methyltetrahydropteroyltri-L-glutamate + L-Homocysteine <=> Tetrahydropteroyltri-L-glutamate + L-Methionine (R04405, EC 2.1.1.14). Catalysed by 5-methyltetrahydropteroyltriglutamate--homocysteine methyltransferase: metE (MMF93_28885).

## Reaction sequence 14 (genes listed for only part of it)
(1) Phosphoenolpyruvate + D-Erythrose 4-phosphate => 2-Dehydro-3-deoxy-D-arabino-heptonate 7-phosphate. Phosphoenolpyruvate + D-Erythrose 4-phosphate + H2O <=> 2-Dehydro-3-deoxy-D-arabino-heptonate 7-phosphate + Orthophosphate (R01826, EC 2.5.1.54). Catalysed by 3-deoxy-7-phosphoheptulonate synthase: MMF93_08695.
(2) 2-Dehydro-3-deoxy-D-arabino-heptonate 7-phosphate => 3-Dehydroquinate. 2-Dehydro-3-deoxy-D-arabino-heptonate 7-phosphate <=> 3-Dehydroquinate + Orthophosphate (R03083, EC 4.2.3.4). Catalysed by 3-dehydroquinate synthase: aroB (MMF93_05130).
(3) 3-Dehydroquinate => 3-Dehydroshikimate. 3-Dehydroquinate <=> 3-Dehydroshikimate + H2O (R03084, EC 4.2.1.10). Catalysed by 3-dehydroquinate dehydratase II: aroQ (MMF93_10620).
(4) 3-Dehydroshikimate => Shikimate. Reaction R02413. No gene is listed for this step.
(5) Shikimate => Shikimate 3-phosphate. ATP + Shikimate <=> ADP + Shikimate 3-phosphate (R02412, EC 2.7.1.71). Catalysed by shikimate kinase: MMF93_05135.
(6) Shikimate 3-phosphate => 5-O-(1-Carboxyvinyl)-3-phosphoshikimate. Phosphoenolpyruvate + Shikimate 3-phosphate <=> Orthophosphate + 5-O-(1-Carboxyvinyl)-3-phosphoshikimate (R03460, EC 2.5.1.19). Catalysed by 3-phosphoshikimate 1-carboxyvinyltransferase: aroA (MMF93_22105).
(7) 5-O-(1-Carboxyvinyl)-3-phosphoshikimate => Chorismate. 5-O-(1-Carboxyvinyl)-3-phosphoshikimate <=> Chorismate + Orthophosphate (R01714, EC 4.2.3.5). Catalysed by chorismate synthase: aroC (MMF93_05140).

## Reaction sequence 15
(1) Chorismate => Anthranilate. Chorismate + Ammonia <=> Anthranilate + Pyruvate + H2O (R00985, EC 4.1.3.27). Catalysed by anthranilate synthase component I: MMF93_08285. Alternatively: Chorismate + L-Glutamine <=> Anthranilate + Pyruvate + L-Glutamate (R00986, EC 4.1.3.27). Catalysed by anthranilate synthase component I: MMF93_08285.
(2) Anthranilate => N-(5-Phospho-D-ribosyl)anthranilate. N-(5-Phospho-D-ribosyl)anthranilate + Diphosphate <=> Anthranilate + 5-Phospho-alpha-D-ribose 1-diphosphate (R01073, EC 2.4.2.18). Catalysed by anthranilate phosphoribosyltransferase: trpD (MMF93_08875).
(3) N-(5-Phospho-D-ribosyl)anthranilate <=> 1-(2-Carboxyphenylamino)-1-deoxy-D-ribulose 5-phosphate (R03509, EC 5.3.1.24). Catalysed by phosphoribosyl isomerase A: priA.
(4) 1-(2-Carboxyphenylamino)-1-deoxy-D-ribulose 5-phosphate => Indoleglycerol phosphate. 1-(2-Carboxyphenylamino)-1-deoxy-D-ribulose 5-phosphate <=> Indoleglycerol phosphate + CO2 + H2O (R03508, EC 4.1.1.48). Catalysed by indole-3-glycerol phosphate synthase: trpC (MMF93_08265).
(5) Indoleglycerol phosphate => L-Tryptophan. L-Serine + Indoleglycerol phosphate <=> L-Tryptophan + D-Glyceraldehyde 3-phosphate + H2O (R02722, EC 4.2.1.20). Catalysed by tryptophan synthase alpha chain: trpA (MMF93_08255); tryptophan synthase beta chain: trpB (MMF93_08260).

## Reaction sequence 16
(1) Chorismate <=> Prephenate (R01715, EC 5.4.99.5). Catalysed by chorismate mutase: MMF93_07910; chorismate mutase: MMF93_16165, MMF93_20120.
(2) Prephenate => Phenylpyruvate. Prephenate <=> Phenylpyruvate + H2O + CO2 (R01373, EC 4.2.1.51). Catalysed by prephenate dehydratase: pheA (MMF93_16125).
(3) Phenylpyruvate => L-Phenylalanine. L-Phenylalanine + 2-Oxoglutarate <=> Phenylpyruvate + L-Glutamate (R00694, EC 2.6.1.1, 2.6.1.9). Catalysed by aspartate aminotransferase: MMF93_19595; histidinol-phosphate aminotransferase: cobC, MMF93_08375, hisC, MMF93_23560.

## Reaction sequence 17
(1) Chorismate => Prephenate. Reaction R01715 (MMF93_07910, MMF93_16165, MMF93_20120), as in step 1 of reaction sequence 16.
(2) Prephenate => 3-(4-Hydroxyphenyl)pyruvate. Prephenate + NAD+ <=> 3-(4-Hydroxyphenyl)pyruvate + CO2 + NADH + H+ (R01728, EC 1.3.1.12). Catalysed by prephenate dehydrogenase: MMF93_06820.
(3) 3-(4-Hydroxyphenyl)pyruvate => L-Tyrosine. L-Tyrosine + 2-Oxoglutarate <=> 3-(4-Hydroxyphenyl)pyruvate + L-Glutamate (R00734, EC 2.6.1.1, 2.6.1.9). Catalysed by aspartate aminotransferase: MMF93_19595; histidinol-phosphate aminotransferase: cobC, MMF93_08375, hisC, MMF93_23560.

## Reaction sequence 18 (genes listed for only part of it)
(1) Pyruvate => (R)-2-Methylmalate. Reaction R07399. No gene is listed for this step.
(2) (R)-2-Methylmalate => 2-Methylmaleate. (R)-2-Methylmalate <=> 2-Methylmaleate + H2O (R03896, EC 4.2.1.35). Catalysed by 3-isopropylmalate/(R)-2-methylmalate dehydratase large subunit: leuC (MMF93_00310), leuC (MMF93_24235), MMF93_32385; 3-isopropylmalate/(R)-2-methylmalate dehydratase small subunit: leuD (MMF93_00315), leuD (MMF93_24240).
(3) 2-Methylmaleate => D-erythro-3-Methylmalate. 2-Methylmaleate + H2O <=> D-erythro-3-Methylmalate (R03898, EC 4.2.1.35). Catalysed by 3-isopropylmalate/(R)-2-methylmalate dehydratase large subunit: leuC, MMF93_32385; 3-isopropylmalate/(R)-2-methylmalate dehydratase small subunit: leuD.
(4) D-erythro-3-Methylmalate => 2-Oxobutanoate. 2-Oxobutanoate + CO2 + NADH + H+ <=> D-erythro-3-Methylmalate + NAD+ (R00994, EC 1.1.1.85). Catalysed by 3-isopropylmalate dehydrogenase: MMF93_00320, MMF93_24095.

## Reaction sequence 19 (genes listed for only part of it)
(1) D-Ribulose 5-phosphate + Formaldehyde <=> D-arabino-Hex-3-ulose 6-phosphate. Reaction R05338. No gene is listed for this step.
(2) D-arabino-Hex-3-ulose 6-phosphate <=> D-Fructose 6-phosphate. Reaction R05339. No gene is listed for this step.
(3) D-Fructose 6-phosphate <=> D-Fructose 1,6-bisphosphate. ATP + D-Fructose 6-phosphate <=> ADP + D-Fructose 1,6-bisphosphate (R00756, EC 2.7.1.11). Catalysed by ATP-dependent phosphofructokinase / diphosphate-dependent phosphofructokinase: MMF93_08710, MMF93_23310.
(4) D-Fructose 1,6-bisphosphate <=> D-Glyceraldehyde 3-phosphate. D-Fructose 1,6-bisphosphate <=> Glycerone phosphate + D-Glyceraldehyde 3-phosphate (R01068, EC 4.1.2.13). Catalysed by fructose-bisphosphate aldolase, class II: fbaA (MMF93_17440), MMF93_28605.

## Further reactions
* N-Acetyl-L-citrulline => L-Citrulline. N-Acetyl-L-citrulline + H2O <=> Acetate + L-Citrulline (R09107, EC 3.5.1.16). Catalysed by acetylornithine deacetylase: MMF93_31920.
* L-Threonine => 2-Oxobutanoate. L-Threonine <=> 2-Oxobutanoate + Ammonia (R00996, EC 4.3.1.19). Catalysed by threonine dehydratase: MMF93_14845, ilvA (MMF93_21070).
* L-Methionine => S-Adenosyl-L-methionine. Orthophosphate + Diphosphate + S-Adenosyl-L-methionine <=> ATP + L-Methionine + H2O (R00177, EC 2.5.1.6). Catalysed by S-adenosylmethionine synthetase: metK (MMF93_05040).
* L-Arginine => L-Ornithine + Urea. L-Arginine + H2O <=> L-Ornithine + Urea (R00551, EC 3.5.3.1). Catalysed by arginase: MMF93_27420.
* (R)-2-Hydroxybutane-1,2,4-tricarboxylate => (Z)-But-1-ene-1,2,4-tricarboxylate. (R)-2-Hydroxybutane-1,2,4-tricarboxylate <=> (Z)-But-1-ene-1,2,4-tricarboxylate + H2O (R03444, EC 4.2.1.114). Catalysed by methanogen homoaconitase small subunit: MMF93_32380.
* (Z)-But-1-ene-1,2,4-tricarboxylate => Homoisocitrate. Homoisocitrate <=> (Z)-But-1-ene-1,2,4-tricarboxylate + H2O (R04371, EC 4.2.1.114). Catalysed by methanogen homoaconitase small subunit: MMF93_32380.
* (R)-2-Hydroxybutane-1,2,4-tricarboxylate <=> Homoisocitrate (R09720, EC 4.2.1.114). Catalysed by methanogen homoaconitase small subunit: MMF93_32380.
* L-Arogenate => L-Phenylalanine. L-Arogenate <=> L-Phenylalanine + H2O + CO2 (R00691, EC 4.2.1.51). Catalysed by prephenate dehydratase: pheA.
* O-Acetyl-L-serine + Hydrogen sulfide => L-Cysteine. O-Acetyl-L-serine + Hydrogen sulfide <=> L-Cysteine + Acetate (R00897, EC 2.5.1.47). Catalysed by cysteine synthase: MMF93_03190.
* D-Ribose 5-phosphate => 5-Phospho-alpha-D-ribose 1-diphosphate. ATP + D-Ribose 5-phosphate <=> AMP + 5-Phospho-alpha-D-ribose 1-diphosphate (R01049, EC 2.7.6.1). Catalysed by ribose-phosphate pyrophosphokinase: MMF93_13765.
* L-Aspartate 4-semialdehyde => L-2,4-Diaminobutanoate. L-Glutamate + L-Aspartate 4-semialdehyde <=> 2-Oxoglutarate + L-2,4-Diaminobutanoate (R06977, EC 2.6.1.76). Catalysed by diaminobutyrate-2-oxoglutarate transaminase: ectB (MMF93_07315).
* 3-Methyl-2-oxobutanoic acid => alpha-Isopropylmalate. alpha-Isopropylmalate + CoA <=> Acetyl-CoA + 3-Methyl-2-oxobutanoic acid + H2O (R01213, EC 2.3.3.13). Catalysed by 2-isopropylmalate synthase: MMF93_00305, leuA (MMF93_10795), cimA (MMF93_24110).
* alpha-Isopropylmalate => (2R,3S)-3-Isopropylmalate. (2R,3S)-3-Isopropylmalate <=> alpha-Isopropylmalate (R10170, EC 4.2.1.33). Catalysed by 3-isopropylmalate/(R)-2-methylmalate dehydratase large subunit: leuC, MMF93_32385; 3-isopropylmalate/(R)-2-methylmalate dehydratase small subunit: leuD.
* (2R,3S)-3-Isopropylmalate => 4-Methyl-2-oxopentanoate. (2R,3S)-3-Isopropylmalate + NAD+ <=> 4-Methyl-2-oxopentanoate + CO2 + NADH + H+ (R10052, EC 1.1.1.85). Catalysed by 3-isopropylmalate dehydrogenase: MMF93_00320, MMF93_24095.
* L-Aspartate <=> Oxaloacetate. L-Aspartate + 2-Oxoglutarate <=> Oxaloacetate + L-Glutamate (R00355, EC 2.6.1.1). Catalysed by aspartate aminotransferase: MMF93_19595.
* L-Aspartate => L-Asparagine. ATP + L-Aspartate + L-Glutamine + H2O <=> AMP + Diphosphate + L-Asparagine + L-Glutamate (R00578, EC 6.3.5.4). Catalysed by asparagine synthase (glutamine-hydrolysing): asnB (MMF93_03345), asnB (MMF93_04730).
* L-Glutamate => L-Glutamine. ATP + L-Glutamate + Ammonia <=> ADP + Orthophosphate + L-Glutamine (R00253, EC 6.3.1.2). Catalysed by glutamine synthetase: MMF93_05720, glnA (MMF93_09190), glnA (MMF93_09335), MMF93_29290.
* L-Glutamine => L-Glutamate. 2 L-Glutamate + NADP+ <=> L-Glutamine + 2-Oxoglutarate + NADPH + H+ (R00114, EC 1.4.1.13). Catalysed by glutamate synthase (NADPH) large chain: gltB (MMF93_08145); glutamate synthase (NADPH) small chain: MMF93_08140.
* L-Threonine <=> Glycine. L-Threonine <=> Glycine + Acetaldehyde (R00751, EC 4.1.2.48). Catalysed by threonine aldolase: MMF93_03365.
* Glycine <=> L-Serine. 5,10-Methylenetetrahydrofolate + Glycine + H2O <=> Tetrahydrofolate + L-Serine (R00945, EC 2.1.2.1). Catalysed by glycine hydroxymethyltransferase: MMF93_23740.
* L-Serine => Pyruvate. L-Serine <=> Pyruvate + Ammonia (R00220, EC 4.3.1.17, 4.3.1.19). Catalysed by L-serine dehydratase: MMF93_23735; threonine dehydratase: MMF93_14845, ilvA.
* 2-Oxoglutarate <=> L-Glutamate. L-Alanine + 2-Oxoglutarate <=> Pyruvate + L-Glutamate (R00258, EC 2.6.1.2). Catalysed by alanine-synthesizing transaminase: MMF93_20840, MMF93_21115.
* (S)-1-Pyrroline-5-carboxylate => L-Proline. L-Proline + NAD+ <=> (S)-1-Pyrroline-5-carboxylate + NADH + H+ (R01248, EC 1.5.1.2). Catalysed by pyrroline-5-carboxylate reductase: MMF93_09185, proC.
* O-Phospho-L-serine => L-Cysteine. O-Phospho-L-serine + Hydrogen sulfide <=> L-Cysteine + Orthophosphate (R07274, EC 2.5.1.47). Catalysed by cysteine synthase: MMF93_03190.
* L-Histidinol => L-Histidine. L-Histidinol + 2 NAD+ + H2O <=> L-Histidine + 2 NADH + 2 H+ (R01158, EC 1.1.1.23). Catalysed by histidinol dehydrogenase: hisD.
* L-Leucine <=> 4-Methyl-2-oxopentanoate. L-Leucine + 2-Oxoglutarate <=> 4-Methyl-2-oxopentanoate + L-Glutamate (R01090, EC 2.6.1.42). Catalysed by branched-chain amino acid aminotransferase: MMF93_02745, MMF93_05370, MMF93_24100, MMF93_32185.

This pathway is Biosynthesis of amino acids - Streptomyces tubbatahanensis.
KEGG pathway stub01230
Class: Pathway map

This map presents a modular architecture of the biosynthesis pathways of twenty amino acids, which may be viewed as consisting of the core part and its extensions. The core part is the KEGG module for conversion of three-carbon compounds from glyceraldehyde-3P to pyruvate, together with the pathways around serine and glycine. This KEGG module is the most conserved one in the KEGG MODULE database and is found in almost all the completely sequenced genomes. The extensions are the pathways containing the reaction modules RM001, RM033, RM032, and RM002 for biosynthesis of branched-chain amino acids (left) and basic amino acids (bottom), and the pathways for biosynthesis of histidine and aromatic amino acids (top right). It is interesting to note that the so-called essential amino acids that cannot be synthesized in human and other organisms generally appear in these extensions. Furthermore, the bottom extension of basic amino acids appears to be most divergent containing multiple pathways for lysine biosynthesis and multiple gene sets for arginine biosynthesis.

## Modules complete in this genome
* Valine/isoleucine biosynthesis, pyruvate => valine / 2-oxobutanoate => isoleucine (M00019)
* Serine biosynthesis, glycerate-3P => serine (M00020)
* Histidine biosynthesis, PRPP => histidine (M00026)
* Ornithine biosynthesis, glutamate => ornithine (M00028)
* Ectoine biosynthesis, aspartate => ectoine (M00033)
* Cysteine biosynthesis, homocysteine + serine => cysteine (M00338)
* Citrate cycle, first carbon oxidation, oxaloacetate => 2-oxoglutarate (M00010)
* Glycolysis, core module involving three-carbon compounds (M00002)
* PRPP biosynthesis, ribose-5P => PRPP (M00005)
* Pentose phosphate pathway, non-oxidative phase, fructose-6P => ribose-5P (M00007)
* Proline biosynthesis, glutamate => proline (M00015)
* Lysine biosynthesis, succinyl-DAP pathway, aspartate => lysine (M00016)
* Threonine biosynthesis, aspartate => homoserine => threonine (M00018)
* Isoleucine biosynthesis, threonine => 2-oxobutanoate => isoleucine (M00570)
* Leucine biosynthesis, 2-oxoisovalerate => 2-oxoisocaproate (M00432)
* Arginine biosynthesis, ornithine => arginine (M00844)
